Gut microbiome atlas model msp_0380: Pyruvate metabolism
Organism: Streptococcus salivarius (metagenomic species pangenome msp_0380)
10 reactions.
The model file names no subsystems; reactions are grouped by the subsystem or pathway that their identifiers have in BiGG, VMH, KEGG or MetaCyc, so a group may be only a fragment of its pathway.

reaction | equation | compartment | EC | gene rule | PMID
rxn00151: ATP:pyruvate,orthophosphate phosphotransferase | PPi + AMP + Phosphoenolpyruvate -> ATP + Phosphate + Pyruvate + H+ | cytosol | 2.7.9.1 | - | -
rxn00157: Acetyl-CoA:formate C-acetyltransferase | CoA + Pyruvate -> Acetyl-CoA + Formate | cytosol | 2.3.1.54 | - | -
rxn00159: (S)-Malate:NADP+ oxidoreductase(oxaloacetate-decarboxylating) | NAD + L-Malate <-> NADH + CO2 + Pyruvate | cytosol | 1.1.1.38, 1.1.1.39, 1.1.1.40, 4.1.1.3 | - | -
rxn00161: (S)-Malate:NADP+ oxidoreductase(oxaloacetate-decarboxylating) | NADP + L-Malate <-> NADPH + CO2 + Pyruvate | cytosol | 1.1.1.38, 1.1.1.39, 1.1.1.40, 4.1.1.3 | - | -
rxn00162: Oxaloacetate carboxy-lyase | Oxaloacetate + H+ -> CO2 + Pyruvate | cytosol | 4.1.1.3 | - | -
rxn00176: Acetyl adenylate:CoA ligase (AMP-forming) | CoA + Acetyl adenylate -> AMP + Acetyl-CoA | cytosol | 6.2.1.1 | - | -
rxn00226: Acetate:CoA ligase (AMP-forming) | PPi + Acetyl adenylate -> ATP + Acetate + H+ | cytosol | 6.2.1.1 | - | -
rxn01274: S-(2-Hydroxyacyl)glutathione hydrolase | H2O + (R)-S-Lactoylglutathione -> GSH + H+ + D-Lactate | cytosol | 3.1.2.6 | - | -
rxn01667: NTP:pyruvate O2-phosphotransferase | Phosphoenolpyruvate + NDP -> Pyruvate + NTP | cytosol | 2.7.1.40 | - | -
rxn01834: (R)-S-Lactoylglutathione methylglyoxal-lyase (isomerizing) | (R)-S-Lactoylglutathione -> GSH + 2-Oxopropanal | cytosol | 4.4.1.5 | - | -